L-arginine degradation II (AST pathway) in an organism or community that the file does not name
Subsystem of output_orthofinder_from_UTI89 (PaulineGHG/aucomana), a genome-scale metabolic model of an organism or community that the file does not name. It holds 5 reactions and 5 genes.

1. arginine N-succinyltransferase
   L-arginine + succinyl-CoA → H+ + N2-succinyl-L-arginine + coenzyme A  (cytosol)
   Genes: ECIAI1_1808

2. succinylarginine dihydrolase
   2 H+ + N2-succinyl-L-arginine + 2 H2O → 2 ammonium + N2-succinyl-L-ornithine + CO2  (cytosol)
   Genes: ECIAI1_1806

3. succinylornithine transaminase
   N2-succinyl-L-ornithine + 2-oxoglutarate ⇌ L-glutamate + N2-succinyl-L-glutamate 5-semialdehyde  (cytosol)
   Genes: ECIAI1_1809

4. succinylglutamic semialdehyde dehydrogenase
   N2-succinyl-L-glutamate 5-semialdehyde + NAD+ + H2O → N2-succinylglutamate + NADH + 2 H+  (cytosol)
   Genes: ECIAI1_1807

5. succinylglutamate desuccinylase
   N2-succinylglutamate + H2O → L-glutamate + succinate  (cytosol)
   Genes: ECIAI1_1805

Genes: ECIAI1_1808, ECIAI1_1806, ECIAI1_1807, ECIAI1_1805, ECIAI1_1809